One carbon pool by folate in Saccharomyces cerevisiae S288C
Subsystem of Model Exported from COBRA Toolbox (hongzhonglu/yeast_GEM_multi_omics_analysis), a genome-scale metabolic model of Saccharomyces cerevisiae S288C. It holds 5 reactions and 4 genes.

reaction | equation | compartment | EC | gene rule | PMID
r_0080: 5,10-methylenetetrahydrofolate reductase (NADPH) | 5,10-methylenetetrahydrofolate + H+ + NADPH => 5-methyltetrahydrofolate + NADP(+) | cytoplasm | - | MET13 or MET12 | -
r_0732: methylenetetrahydrofolate dehydrogenase (NADP) | 5,10-methylenetetrahydrofolate + NADP(+) <=> 5,10-methenyl-THF + NADPH | cytoplasm | - | ADE3 | -
r_0725: methenyltetrahydrofolate cyclohydrolase | 5,10-methenyl-THF + H2O <=> 10-formyl-THF + H+ | cytoplasm | - | ADE3 | -
r_0446: formate-tetrahydrofolate ligase | ATP + formate + THF <=> 10-formyl-THF + ADP + phosphate | cytoplasm | - | ADE3 | -
r_0731: methylenetetrahydrofolate dehydrogenase (NAD) | 5,10-methylenetetrahydrofolate + NAD => 5,10-methenyl-THF + NADH | cytoplasm | - | MTD1 | -